Exchange in Yarrowia lipolytica CLIB122
Subsystem of blankName (SysBioChalmers/Yarrowia_Multifactor), a genome-scale metabolic model of Yarrowia lipolytica CLIB122. It holds 151 reactions and 1 gene.

1. raffinose invertase (4042)
   raffinose → D-fructose + melibiose  (extracellular)
   Genes: YALI0F05192g

Boundary reactions, extracellular, leaves the system: (1-3)-beta-D-glucan; (R)-lactate; (R)-mevalonate; (S)-lactate; 2-isopropylmalate; carbon dioxide; citrate; L-glycine; L-alanine; L-arabinitol; L-asparagine; L-aspartate; L-glutamate; L-lysine; L-serine; L-threonine; myo-inositol; palmitate; stearate; succinate; urea.

Boundary reactions, extracellular, closed by default: (R)-carnitine; (R)-pantothenate; (R,R)-2,3-butanediol; (S)-malate; 1-(sn-glycero-3-phospho)-1D-myo-inositol; 1-acylglycerophosphocholine; 2'-deoxyadenosine; 2'-deoxyguanosine; 2'-deoxyinosine; 2'-deoxyuridine; 2-oxoglutarate; 4-aminobenzoate; 5-aminolevulinate; 5-formyltetrahydrofolic acid; 7,8-diaminononanoate; 8-amino-7-oxononanoate; 9H-xanthine; acetaldehyde; acetate; adenine; adenosine 3',5'-bismonophosphate; adenosine; allantoate; allantoin; trehalose; alpha-D-glucosamine 6-phosphate; bicarbonate; biotin; choline; cytidine; cytosine; D-arabinose; D-fructose; D-galactose; D-galacturonate; D-glucitol; D-glucose; D-mannose; D-ribose; D-xylose; decanoate; deoxycytidine; dTTP; episterol; ergosterol; ethanol; ethanolamine; fecosterol; FMN; folate; formate; fumarate; gamma-aminobutyrate; glutathione disulfide; glutathione; glycolaldehyde; glyoxylate; guanine; guanosine; hexadecanal; hypoxanthine; inosine; iron; isoamyl acetate; isoamylol; L-arabinose; L-arginine; L-cysteine; L-glucitol; L-glutamine; L-histidine; L-homoserine; L-isoleucine; L-leucine; L-methionine; L-phenylalanine; L-proline; L-sorbose; L-tryptophan; L-tyrosine; L-valine; lanosterol; laurate; maltose; nicotinate; NMN; octanoate; ornithine; oxaloacetate; palmitoleate; pectin; potassium_K.H; putrescine; pyridoxine; pyruvate; riboflavin; S-adenosyl-L-methionine; S-methyl-L-methionine; sn-glycero-3-phosphocholine; sodium_Na.H; spermidine; spermine; sucrose; sulphite; taurine; TDP; thiamine; TMP; thymidine; uracil; uridine; xanthosine; xylitol; zymosterol; 14-demethyllanosterol; ergosta-5,7,22,24(28)-tetraen-3beta-ol; butyrate; hexanoate; oleate; myristate; raffinose; melibiose.

Boundary reactions, extracellular, both ways: ammonium; glycerol; H+_p+1; oxygen; phosphate; sulphate; H2O.